Reactions with no subsystem in Acinetobacter baumannii ABNIH5
Subsystem of AGORA2 Acinetobacter baumannii ABNIH5, a genome-scale metabolic model of Acinetobacter baumannii ABNIH5, version 2.01. It holds 19 reactions and 9 genes.

reaction | equation | compartment | EC | gene rule | PMID
ATPS4pp: ATP synthase (four protons for one ATP), periplasmatic | ADP [cytosol] + 4 H+ [periplasm] + phosphate [cytosol] -> ATP [cytosol] + H2O [cytosol] + 3 H+ [cytosol] | several | - | - | -
CYTBDpp: cytochrome oxidase bd (ubiquinol-8: 2 protons), periplasmatic | 2 H+ [cytosol] + 0.5 O2 [cytosol] + Ubiquinol-8 [cytosol] -> H2O [cytosol] + 2 H+ [periplasm] + Ubiquinone-8 [cytosol] | several | - | - | -
FDMO: FMNH2-dependent monooxygenase | Reduced FMN + Isethionic acid + O2 -> FMN + glycolaldehyde + H2O + H+ + Sulfite | cytosol | 1.14.14.5 | Acinetobacter_baumannii_ABNIH5__.RAST.CDS.2857 | -
FDMO2: FMNH2-dependent monooxygenase (methanesulfonate) | Reduced FMN + methanesulfonate + O2 -> formaldehyde + FMN + H2O + H+ + Sulfite | cytosol | 1.14.14.34, 1.14.14.5, 1.14.14. | Acinetobacter_baumannii_ABNIH5__.RAST.CDS.2857 | -
FDMO3: FMNH2-dependent monooxygenase (ethanesulfonate) | ethanesulfonate + Reduced FMN + O2 -> Acetaldehyde + FMN + H2O + H+ + Sulfite | cytosol | - | Acinetobacter_baumannii_ABNIH5__.RAST.CDS.2857 | -
FDMO4: FMNH2-dependent monooxygenase (butanesulfonate) | butanesulfonate + Reduced FMN + O2 -> Butanal + FMN + H2O + H+ + Sulfite | cytosol | 1.14.14.5 | Acinetobacter_baumannii_ABNIH5__.RAST.CDS.2857 | -
FDMO5: FMN-dependent monooxygenase (hexanesulfonate) | Reduced FMN + hexanesulfonate + O2 -> FMN + H2O + H+ + hexanal + Sulfite | cytosol | - | Acinetobacter_baumannii_ABNIH5__.RAST.CDS.2857 | -
FDMO6: FMNH2-dependent monooxygenase (sulfoacetate) | Reduced FMN + O2 + sulfoacetate -> FMN + glyoxylate + H2O + H+ + Sulfite | cytosol | - | Acinetobacter_baumannii_ABNIH5__.RAST.CDS.2857 | -
FRDOr: ferredoxin oxidoreductase | Reduced ferredoxin + NADP+ <-> Oxidized ferredoxin + H+ + NADPH | cytosol | 1.18.1.2 | Acinetobacter_baumannii_ABNIH5__.RAST.CDS.2440 or Acinetobacter_baumannii_ABNIH5__.RAST.CDS.652 | -
HYD1pp: hydrogenase (ubiquinone-8: 2 protons), periplasmatic | Hydrogen [cytosol] + 2 H+ [cytosol] + Ubiquinone-8 [cytosol] -> 2 H+ [periplasm] + Ubiquinol-8 [cytosol] | several | - | - | -
NADH5: NADH dehydrogenase (ubiquinone-8 ) | H+ + NADH + Ubiquinone-8 -> NAD+ + Ubiquinol-8 | cytosol | 1.6.5.3 | Acinetobacter_baumannii_ABNIH5__.RAST.CDS.3683 or Acinetobacter_baumannii_ABNIH5__.RAST.CDS.3688 | -
NADH6pp: NADH dehydrogenase (ubiquinone-8 & 3.5 protons), periplasmatic | 4.5 H+ [cytosol] + NADH [cytosol] + Ubiquinone-8 [cytosol] -> 3.5 H+ [periplasm] + NAD+ [cytosol] + Ubiquinol-8 [cytosol] | several | - | - | -
NADH9: NADH dehydrogenase (demethylmenaquinone-8 & 0 protons) | 2-Demethylmenaquinone 8 + H+ + NADH -> 2-Demethylmenaquinol 8 + NAD+ | cytosol | 1.6.5.3 | Acinetobacter_baumannii_ABNIH5__.RAST.CDS.3688 or Acinetobacter_baumannii_ABNIH5__.RAST.CDS.3683 | -
NTRIR2x: nitrite Reductase (NADH) | 5 H+ + 3 NADH + Nitrite -> 2 H2O + 3 NAD+ + Ammonium | cytosol | 1.7.1.15 | 1094469.3.2604_49.peg or 1094469.3.2605_49.peg or 1094469.3.2606_49.peg or 1094469.3.2607_49.peg | -
NTRIR2y: Nitrite reductase (NADP) | 5 H+ + 3 NADPH + Nitrite -> 2 H2O + 3 NADP+ + Ammonium | cytosol | 1.7.1.4 | 1094469.3.2604_49.peg or 1094469.3.2605_49.peg or 1094469.3.2606_49.peg or 1094469.3.2607_49.peg | -
CYOmqpp: Cytochrome oxidase, proton pump (Menaquinol), periplasmatic | 4 H+ [cytosol] + Menaquinol 8 [cytosol] + 0.5 O2 [cytosol] -> H2O [cytosol] + 4 H+ [periplasm] + Menaquinone 8 [cytosol] | several | - | - | -
NADH10: NADH dehydrogenase (menaquinone-8 & 0 protons) | H+ + Menaquinone 8 + NADH -> Menaquinol 8 + NAD+ | cytosol | 1.6.5.3 | Acinetobacter_baumannii_ABNIH5__.RAST.CDS.3683 or Acinetobacter_baumannii_ABNIH5__.RAST.CDS.3688 | -
CYTBD2pp: cytochrome oxidase bd (menaquinol-8: 2 protons), periplasmatic | 2 H+ [cytosol] + Menaquinol 8 [cytosol] + 0.5 O2 [cytosol] -> H2O [cytosol] + 2 H+ [periplasm] + Menaquinone 8 [cytosol] | several | - | - | -
bio1 | 0.0030965 10-Formyltetrahydrofolate + 0.0030965 2-Demethylmenaquinone 8 + 0.0030965 5-Methyltetrahydrofolate + 0.0030965 acyl carrier protein + 0.025011 Peptidoglycan polymer (n subunits) + 0.0030965 Adenosylcobalamin + 0.42793 L-alanine + 0.0030965 S-Adenosyl-L-methionine + 0.2467 L-arginine + 0.20083 L-asparagine + 0.20083 L-aspartate + 40.1102 ATP + 0.0030965 calcium(2+) + 0.0030965 Chloride + 0.010648 cardiolipin (tetraoctadecanoyl, n-C18:0) + 0.010648 cardiolipin (14-methyl-hexadecanoyl, anteiso-C17) + 0.010648 cardiolipin (15-methyl-hexadecanoyl, iso-C17) + 0.0030965 CoA + 0.0030965 Co2+ + 0.025011 core oligosaccharide lipid A + 0.084104 CTP + 0.0030965 Cu2+ + 0.076147 L-cysteine + 0.019491 dATP + 0.012554 dCTP + 0.012554 dGTP + DNA replication + 0.02504 dTDP-L-rhamnose + 0.019491 dTTP + 0.0030965 FAD + 0.0030965 Fe2+ + 0.0030965 Fe3+ + 0.21909 L-glutamine + 0.21909 L-glutamate + 0.50987 Glycine + 0.0030965 Reduced glutathione + 0.13541 GTP + 35.5403 H2O + 0.079264 L-histidine + 0.2418 L-isoleucine + 0.0030965 potassium + 0.02504 KDO(2)-lipid IV(A) with laurate + 0.37539 L-leucine + 0.28544 L-lysine + 0.1278 L-methionine + 0.0030965 magnesium + 0.0030965 Mn2+ + 0.0030965 Menaquinone 8 + 0.0030965 NAD+ + 0.0030965 NADP+ + 0.010648 phosphatidylethanolamine (dioctadecanoyl, n-C18:0) + 0.010648 Phosphatidylethanolamine (14-methyl-hexadecanoyl, anteiso-C17) + 0.010648 Phosphatidylethanolamine (15-methyl-hexadecanoyl, iso-C17) + 0.010648 Phosphatidylglycerol (dioctadecanoyl, n-C18:0) + 0.010648 Phosphatidylglycerol (14-methyl-hexadecanoyl, anteiso-C17) + 0.010648 Phosphatidylglycerol (15-methyl-hexadecanoyl, iso-C17) + 0.15452 L-phenylalanine + 0.0030965 Protoheme + 0.18435 L-proline + Protein biosynthesis + 0.0030965 Putrescine + 0.0030965 Pyridoxal 5-phosphate + 0.0030965 Ubiquinone-8 + 0.0030965 Riboflavin + RNA transcription + 0.17946 L-serine + 0.0030965 Siroheme + 0.0030965 sulfate + 0.0030965 Spermidine + 0.0030965 5,6,7,8-Tetrahydrofolate + 0.0030965 Thiamine diphosphate + 0.21107 L-threonine + 0.047202 L-tryptophan + 0.12068 L-tyrosine + 0.025011 Undecaprenyl diphosphate + 0.090832 UTP + 0.35223 L-valine + 0.0030965 Zinc -> 0.025011 Peptidoglycan polymer (n-1 subunits) + 40 ADP + 0.0030965 apoprotein + Produced biomass + 0.0030965 Cobinamide + 0.0030965 5,6-Dimethylbenzimidazole + 40 H+ + 39.9969 phosphate + 0.48461 Diphosphate | cytosol | - | - | -

Genes: Acinetobacter_baumannii_ABNIH5__.RAST.CDS.2857, Acinetobacter_baumannii_ABNIH5__.RAST.CDS.2440, Acinetobacter_baumannii_ABNIH5__.RAST.CDS.652, Acinetobacter_baumannii_ABNIH5__.RAST.CDS.3683, Acinetobacter_baumannii_ABNIH5__.RAST.CDS.3688, 1094469.3.2604_49.peg, 1094469.3.2605_49.peg, 1094469.3.2606_49.peg, 1094469.3.2607_49.peg